Path2Models BMID000000141394: Reactions with no subsystem
Organism: Yersinia pestis CO92
20 reactions and 46 genes.

1. succinate:acceptor oxidoreductase (MNXR56677_i), EC 1.3.99.1
   AH2 + fumarate(2-) <-> succinate(2-) + an oxidized electron acceptor  (intracellular)
   Genes: frdD [YPO0357] or frdC [YPO0358] or YPO_RS02795 [YPO0359] or frdA [YPO0360] or sdhC [YPO1109] or sdhD [YPO1110] or sdhA [YPO1111] or YPO_RS06545 [YPO1112]
   KEGG R00412

2. O3-acetyl-L-serine:thiosulfate 2-amino-2-carboxyethyltransferase (reducing, L-cysteine-forming) (MNXR15807_i), EC 2.5.1.47, 2.5.1.49, 4.2.99.8
   H(+) + thioredoxin + trioxidosulfanidosulfate(1-) + O-acetyl-L-serine zwitterion <-> thioredoxin disulfide + acetate + L-cysteine zwitterion + HSO(3)(-)  (intracellular)
   Genes: cysK [YPO2992] or cysM [YPO3011] or YPO_RS16680 [YPO3147] or YPO_RS21205 [YPO4018]
   KEGG R04859

3. citrate oxaloacetate-lyase (forming acetate from the pro-S carboxymethyl group of citrate) (MNXR1171_i), EC 4.1.3.6
   citrate <-> acetate + oxaloacetate  (intracellular)
   Genes: ripC [YPO1928] or YPO_RS06525 [YPO1108]
   KEGG R00362

4. methanol:hydrogen-peroxide oxidoreductase (MNXR4427_i), EC 1.11.1.21, 1.11.1.6, 1.11.1.7
   2 H2O + formaldehyde <-> methanol + hydrogen peroxide  (intracellular)
   Genes: katA [YPO1207] or katG [YPO3319]
   KEGG R00602

5. R07462 (MNXR17316_i), EC 2.7.7.73
   C15814 <-> C15815  (intracellular)
   Genes: YPO_RS19730 [YPO3741]
   KEGG R07462

6. R07465 (MNXR17319_i)
   2-iminoacetate + C15815 + L-tyrosine zwitterion <-> 4-methyl-5-(2-phosphonatooxyethyl)thiazole(2-)  (intracellular)
   Genes: YPO_RS19740 [YPO3742]
   KEGG R07465

7. R07464 (MNXR17318_i)
   4-methyl-5-(2-phosphonatooxyethyl)thiazole(2-) <-> C15815 + 1-deoxy-D-xylulose 5-phosphate(2-) + L-tyrosine zwitterion  (intracellular)
   Genes: YPO_RS19740 [YPO3742] or thiH [YPO3743]
   KEGG R07464

8. Cystathionine L-homocysteine-lyase (deaminating) (MNXR14767_i), EC 4.4.1.8
   H2O + cystathionine <-> homocysteine zwitterion + NH4(+) + pyruvate  (intracellular)
   Genes: metC [YPO0278] or metC [YPO0681] or YPO_RS16020 [YPO3006]
   KEGG R01285

9. 2-Acetolactate pyruvate-lyase (carboxylating) (MNXR56370_i), EC 2.2.1.6
   pyruvate + 2-Hydroxyethyl-ThPP <-> H(+) + 2-acetyllactate + Thiamine diphosphate  (intracellular)
   Genes: ilvI [YPO0539] or ilvN [YPO0540] or ilvB [YPO2293] or ilvN [YPO2294] or ilvM [YPO3900] or ilvG [YPO3901]
   KEGG R03050, R04672

10. pyruvate:NAD+ 2-oxidoreductase (CoA-acetylating) (MNXR4132_i), EC 1.2.1.-, 1.2.1.51, 1.2.4.1, 1.8.1.4, 2.3.1.12
   CoA + pyruvate + NAD(+) <-> NADH(2-) + CO(2) + acetyl-CoA(4-)  (intracellular)
   Genes: pflB [YPO1383] or lpdA [YPO3417] or aceF [YPO3418] or aceE [YPO3419] or YPO_RS20720 [YPO3917]
   KEGG R00209

11. Acetyl-CoA:carbon-dioxide ligase (ADP-forming) (MNXR48676_i), EC 6.4.1.2
   acetyl-CoA(4-) + Carboxybiotin-carboxyl-carrier protein <-> malonyl-CoA(5-) + Holo-[carboxylase]  (intracellular)
   Genes: accA [YPO1060] or accD [YPO2768] or accC [YPO3658] or accB [YPO3659]
   KEGG R04386

12. biotin-carboxyl-carrier-protein:carbon-dioxide ligase (ADP-forming) (MNXR48675_i), EC 6.3.4.14
   ATP + bicarbonate + Holo-[carboxylase] <-> Carboxybiotin-carboxyl-carrier protein + ADP + phosphate  (intracellular)
   Genes: accC [YPO3658] or accA [YPO1060] or accD [YPO2768] or accB [YPO3659]
   KEGG R04385

13. 2-Oxoglutarate dehydrogenase complex (MNXR595_i), EC 1.2.1.52, 1.2.4.2, 1.8.1.4, 2.3.1.61
   CoA + 2-oxoglutarate + NAD(+) <-> NADH(2-) + CO(2) + succinyl-CoA(5-)  (intracellular)
   Genes: sucA [YPO1113] or odhB [YPO1114] or lpdA [YPO3417] or YPO_RS20720 [YPO3917]
   KEGG R08549

14. 2-oxoglutarate:[dihydrolipoyllysine-residue succinyltransferase]-lipoyllysine 2-oxidoreductase (decarboxylating, acceptor-succinylating) (MNXR48458_i), EC 1.2.4.2
   2 H(+) + 2-oxoglutarate + Enzyme N6-(lipoyl)lysine <-> CO(2) + [Dihydrolipoyllysine-residue succinyltransferase] S-succinyldihydrolipoyllysine  (intracellular)
   Genes: sucA [YPO1113] or odhB [YPO1114] or lpdA [YPO3417] or YPO_RS20720 [YPO3917]
   KEGG R01700

15. R09094 (MNXR55423_i)
   H(+) + formate <-> CO(2) + H2  (intracellular)
   Genes: fdhF [YPO0344] or fdoI [YPO4056] or fdxH [YPO4057]
   KEGG R09094

16. RXN-13158.c (MNXR5662_i), EC 1.1.1.85
   NAD(+) + (2R,3S)-3-isopropylmalate(2-) <-> NADH(2-) + CO(2) + 4-methyl-2-oxopentanoate  (intracellular)
   Genes: leuB [YPO0532]
   KEGG R10052

17. L-Histidinol:NAD+ oxidoreductase (MNXR2968_i), EC 1.1.1.23
   3 H(+) + 2 NADH(2-) + L-histidine zwitterion <-> L-histidinol(1+) + H2O + 2 NAD(+)  (intracellular)
   Genes: hisD [YPO1548]
   KEGG R01158

18. citrate hydroxymutase (MNXR30608_i), EC 4.2.1.3
   isocitrate(3-) <-> citrate  (intracellular)
   Genes: acnA [YPO2221] or acnB [YPO3415]
   KEGG R01324

19. 3-isopropylmalate dehydratase (MNXR6217_i), EC 4.2.1.33
   (2S)-2-isopropylmalate(2-) <-> (2R,3S)-3-isopropylmalate(2-)  (intracellular)
   Genes: leuC [YPO0531] or leuD [YPO0530]
   KEGG R10170

20. BIOMASS_REACTION
   glycine + L-tyrosine zwitterion + L-aspartate(1-) + L-lysinium(1+) + L-threonine zwitterion + L-isoleucine zwitterion + L-leucine zwitterion + L-valine zwitterion + L-argininium(1+) + L-asparagine zwitterion + glutamate(1-) + L-glutamine zwitterion + L-proline + L-histidine zwitterion + L-alanine zwitterion + L-serine + L-cysteine zwitterion + L-methionine zwitterion + L-phenylalanine + L-tryptophan zwitterion + AMP + GMP(3-) + CMP + UMP(2-) + dAMP + dGMP(2-) + dCMP(2-) + dTMP + glycogen + ATP -> ADP + phosphate + biomass  (biomass)